Reactions with no subsystem in Komagataella phaffii GS115 (part 104 of 129)
Subsystem of modelPP_HSA (edkerk/pcSecYeastSpecies), a genome-scale metabolic model of Komagataella phaffii GS115. It holds 18092 reactions and 849 genes.

reaction | equation | compartment | EC | gene rule | PMID
r_PAS_chr3_0769_peptide_translation | 1310 H2O + 655 ATP + 655 GTP + 8 L-Tyrosyl-tRNA(Tyr) + 20 L-Alanyl-tRNA(Ala) + 11 L-Arginyl-tRNA(Arg) + 18 L-Asparaginyl-tRNA(Asn) + 3 L-Cysteinyl-tRNA(Cys) + 13 L-Glutaminyl-tRNA(Gln) + 19 Glycyl-tRNA(Gly) + 2 L-Histidyl-tRNA(His) + 23 L-Isoleucyl-tRNA(Ile) + 22 L-Leucyl-tRNA(Leu) + 22 L-Lysine-tRNA (Lys) + 16 L-Methionyl-tRNA (Met) + 18 L-Phenylalanyl-tRNA(Phe) + 14 L-Prolyl-tRNA(Pro) + 34 L-Seryl-tRNA(Ser) + 34 L-Threonyl-tRNA(Thr) + 5 L-Tryptophanyl-tRNA(Trp) + 25 L-Valyl-tRNA(Val) + 7 L-Aspartyl-tRNA(Asp) + 13 L-Glutamyl-tRNA(Glu) => 1310 H+ + 1310 Phosphate + 655 ADP + 655 GDP + 8 tRNA(Tyr) + 20 tRNA(Ala) + 11 tRNA(Arg) + 18 tRNA(Asn) + 3 tRNA(Cys) + 13 tRNA(Gln) + 19 tRNA(Gly) + 2 tRNA(His) + 23 tRNA(Ile) + 22 tRNA(Leu) + 22 tRNA(Lys) + 16 tRNA(Met) + 18 tRNA(Phe) + 14 tRNA(Pro) + 34 tRNA(Ser) + 34 tRNA(Thr) + 5 tRNA(Trp) + 25 tRNA(Val) + 7 tRNA(Asp) + 13 tRNA (Glu) + PAS_chr3_0769_peptide | cytoplasm | - | - | -
r_PAS_chr3_0770_peptide_translation | 3150 H2O + 1575 ATP + 1575 GTP + 20 L-Tyrosyl-tRNA(Tyr) + 65 L-Alanyl-tRNA(Ala) + 23 L-Arginyl-tRNA(Arg) + 39 L-Asparaginyl-tRNA(Asn) + 5 L-Cysteinyl-tRNA(Cys) + 24 L-Glutaminyl-tRNA(Gln) + 84 Glycyl-tRNA(Gly) + 12 L-Histidyl-tRNA(His) + 55 L-Isoleucyl-tRNA(Ile) + 63 L-Leucyl-tRNA(Leu) + 54 L-Lysine-tRNA (Lys) + 21 L-Methionyl-tRNA (Met) + 29 L-Phenylalanyl-tRNA(Phe) + 39 L-Prolyl-tRNA(Pro) + 33 L-Seryl-tRNA(Ser) + 49 L-Threonyl-tRNA(Thr) + 5 L-Tryptophanyl-tRNA(Trp) + 71 L-Valyl-tRNA(Val) + 52 L-Aspartyl-tRNA(Asp) + 44 L-Glutamyl-tRNA(Glu) => 3150 H+ + 3150 Phosphate + 1575 ADP + 1575 GDP + 20 tRNA(Tyr) + 65 tRNA(Ala) + 23 tRNA(Arg) + 39 tRNA(Asn) + 5 tRNA(Cys) + 24 tRNA(Gln) + 84 tRNA(Gly) + 12 tRNA(His) + 55 tRNA(Ile) + 63 tRNA(Leu) + 54 tRNA(Lys) + 21 tRNA(Met) + 29 tRNA(Phe) + 39 tRNA(Pro) + 33 tRNA(Ser) + 49 tRNA(Thr) + 5 tRNA(Trp) + 71 tRNA(Val) + 52 tRNA(Asp) + 44 tRNA (Glu) + PAS_chr3_0770_peptide | cytoplasm | - | - | -
r_PAS_chr3_0781_peptide_translation | 2818 H2O + 1409 ATP + 1409 GTP + 29 L-Tyrosyl-tRNA(Tyr) + 45 L-Alanyl-tRNA(Ala) + 46 L-Arginyl-tRNA(Arg) + 45 L-Asparaginyl-tRNA(Asn) + 9 L-Cysteinyl-tRNA(Cys) + 14 L-Glutaminyl-tRNA(Gln) + 43 Glycyl-tRNA(Gly) + 21 L-Histidyl-tRNA(His) + 45 L-Isoleucyl-tRNA(Ile) + 69 L-Leucyl-tRNA(Leu) + 34 L-Lysine-tRNA (Lys) + 14 L-Methionyl-tRNA (Met) + 31 L-Phenylalanyl-tRNA(Phe) + 31 L-Prolyl-tRNA(Pro) + 46 L-Seryl-tRNA(Ser) + 36 L-Threonyl-tRNA(Thr) + 8 L-Tryptophanyl-tRNA(Trp) + 45 L-Valyl-tRNA(Val) + 47 L-Aspartyl-tRNA(Asp) + 46 L-Glutamyl-tRNA(Glu) => 2818 H+ + 2818 Phosphate + 1409 ADP + 1409 GDP + 29 tRNA(Tyr) + 45 tRNA(Ala) + 46 tRNA(Arg) + 45 tRNA(Asn) + 9 tRNA(Cys) + 14 tRNA(Gln) + 43 tRNA(Gly) + 21 tRNA(His) + 45 tRNA(Ile) + 69 tRNA(Leu) + 34 tRNA(Lys) + 14 tRNA(Met) + 31 tRNA(Phe) + 31 tRNA(Pro) + 46 tRNA(Ser) + 36 tRNA(Thr) + 8 tRNA(Trp) + 45 tRNA(Val) + 47 tRNA(Asp) + 46 tRNA (Glu) + PAS_chr3_0781_peptide | cytoplasm | - | - | -
r_PAS_chr3_0783_peptide_translation | 1034 H2O + 517 ATP + 517 GTP + 7 L-Tyrosyl-tRNA(Tyr) + 13 L-Alanyl-tRNA(Ala) + 4 L-Arginyl-tRNA(Arg) + 15 L-Asparaginyl-tRNA(Asn) + 3 L-Cysteinyl-tRNA(Cys) + 3 L-Glutaminyl-tRNA(Gln) + 18 Glycyl-tRNA(Gly) + 11 L-Histidyl-tRNA(His) + 12 L-Isoleucyl-tRNA(Ile) + 21 L-Leucyl-tRNA(Leu) + 21 L-Lysine-tRNA (Lys) + 8 L-Methionyl-tRNA (Met) + 12 L-Phenylalanyl-tRNA(Phe) + 15 L-Prolyl-tRNA(Pro) + 20 L-Seryl-tRNA(Ser) + 23 L-Threonyl-tRNA(Thr) + 3 L-Tryptophanyl-tRNA(Trp) + 16 L-Valyl-tRNA(Val) + 17 L-Aspartyl-tRNA(Asp) + 16 L-Glutamyl-tRNA(Glu) => 1034 H+ + 1034 Phosphate + 517 ADP + 517 GDP + 7 tRNA(Tyr) + 13 tRNA(Ala) + 4 tRNA(Arg) + 15 tRNA(Asn) + 3 tRNA(Cys) + 3 tRNA(Gln) + 18 tRNA(Gly) + 11 tRNA(His) + 12 tRNA(Ile) + 21 tRNA(Leu) + 21 tRNA(Lys) + 8 tRNA(Met) + 12 tRNA(Phe) + 15 tRNA(Pro) + 20 tRNA(Ser) + 23 tRNA(Thr) + 3 tRNA(Trp) + 16 tRNA(Val) + 17 tRNA(Asp) + 16 tRNA (Glu) + PAS_chr3_0783_peptide | cytoplasm | - | - | -
r_PAS_chr3_0788_peptide_translation | 902 H2O + 451 ATP + 451 GTP + 2 L-Tyrosyl-tRNA(Tyr) + 24 L-Alanyl-tRNA(Ala) + 9 L-Arginyl-tRNA(Arg) + 5 L-Asparaginyl-tRNA(Asn) + 3 L-Cysteinyl-tRNA(Cys) + 5 L-Glutaminyl-tRNA(Gln) + 20 Glycyl-tRNA(Gly) + 14 L-Histidyl-tRNA(His) + 18 L-Isoleucyl-tRNA(Ile) + 20 L-Leucyl-tRNA(Leu) + 13 L-Lysine-tRNA (Lys) + 7 L-Methionyl-tRNA (Met) + 10 L-Phenylalanyl-tRNA(Phe) + 5 L-Prolyl-tRNA(Pro) + 20 L-Seryl-tRNA(Ser) + 9 L-Threonyl-tRNA(Thr) + L-Tryptophanyl-tRNA(Trp) + 12 L-Valyl-tRNA(Val) + 16 L-Aspartyl-tRNA(Asp) + 12 L-Glutamyl-tRNA(Glu) => 902 H+ + 902 Phosphate + 451 ADP + 451 GDP + 2 tRNA(Tyr) + 24 tRNA(Ala) + 9 tRNA(Arg) + 5 tRNA(Asn) + 3 tRNA(Cys) + 5 tRNA(Gln) + 20 tRNA(Gly) + 14 tRNA(His) + 18 tRNA(Ile) + 20 tRNA(Leu) + 13 tRNA(Lys) + 7 tRNA(Met) + 10 tRNA(Phe) + 5 tRNA(Pro) + 20 tRNA(Ser) + 9 tRNA(Thr) + tRNA(Trp) + 12 tRNA(Val) + 16 tRNA(Asp) + 12 tRNA (Glu) + PAS_chr3_0788_peptide | cytoplasm | - | - | -
r_PAS_chr3_0799_peptide_translation | 4578 H2O + 2289 ATP + 2289 GTP + 37 L-Tyrosyl-tRNA(Tyr) + 106 L-Alanyl-tRNA(Ala) + 50 L-Arginyl-tRNA(Arg) + 50 L-Asparaginyl-tRNA(Asn) + 7 L-Cysteinyl-tRNA(Cys) + 36 L-Glutaminyl-tRNA(Gln) + 77 Glycyl-tRNA(Gly) + 20 L-Histidyl-tRNA(His) + 77 L-Isoleucyl-tRNA(Ile) + 106 L-Leucyl-tRNA(Leu) + 69 L-Lysine-tRNA (Lys) + 17 L-Methionyl-tRNA (Met) + 46 L-Phenylalanyl-tRNA(Phe) + 52 L-Prolyl-tRNA(Pro) + 78 L-Seryl-tRNA(Ser) + 58 L-Threonyl-tRNA(Thr) + 10 L-Tryptophanyl-tRNA(Trp) + 95 L-Valyl-tRNA(Val) + 57 L-Aspartyl-tRNA(Asp) + 96 L-Glutamyl-tRNA(Glu) => 4578 H+ + 4578 Phosphate + 2289 ADP + 2289 GDP + 37 tRNA(Tyr) + 106 tRNA(Ala) + 50 tRNA(Arg) + 50 tRNA(Asn) + 7 tRNA(Cys) + 36 tRNA(Gln) + 77 tRNA(Gly) + 20 tRNA(His) + 77 tRNA(Ile) + 106 tRNA(Leu) + 69 tRNA(Lys) + 17 tRNA(Met) + 46 tRNA(Phe) + 52 tRNA(Pro) + 78 tRNA(Ser) + 58 tRNA(Thr) + 10 tRNA(Trp) + 95 tRNA(Val) + 57 tRNA(Asp) + 96 tRNA (Glu) + PAS_chr3_0799_peptide | cytoplasm | - | - | -
r_PAS_chr3_0808_peptide_translation | 1934 H2O + 967 ATP + 967 GTP + 20 L-Tyrosyl-tRNA(Tyr) + 37 L-Alanyl-tRNA(Ala) + 34 L-Arginyl-tRNA(Arg) + 12 L-Asparaginyl-tRNA(Asn) + 4 L-Cysteinyl-tRNA(Cys) + 14 L-Glutaminyl-tRNA(Gln) + 36 Glycyl-tRNA(Gly) + 17 L-Histidyl-tRNA(His) + 23 L-Isoleucyl-tRNA(Ile) + 46 L-Leucyl-tRNA(Leu) + 24 L-Lysine-tRNA (Lys) + 16 L-Methionyl-tRNA (Met) + 24 L-Phenylalanyl-tRNA(Phe) + 24 L-Prolyl-tRNA(Pro) + 24 L-Seryl-tRNA(Ser) + 21 L-Threonyl-tRNA(Thr) + 6 L-Tryptophanyl-tRNA(Trp) + 32 L-Valyl-tRNA(Val) + 32 L-Aspartyl-tRNA(Asp) + 37 L-Glutamyl-tRNA(Glu) => 1934 H+ + 1934 Phosphate + 967 ADP + 967 GDP + 20 tRNA(Tyr) + 37 tRNA(Ala) + 34 tRNA(Arg) + 12 tRNA(Asn) + 4 tRNA(Cys) + 14 tRNA(Gln) + 36 tRNA(Gly) + 17 tRNA(His) + 23 tRNA(Ile) + 46 tRNA(Leu) + 24 tRNA(Lys) + 16 tRNA(Met) + 24 tRNA(Phe) + 24 tRNA(Pro) + 24 tRNA(Ser) + 21 tRNA(Thr) + 6 tRNA(Trp) + 32 tRNA(Val) + 32 tRNA(Asp) + 37 tRNA (Glu) + PAS_chr3_0808_peptide | cytoplasm | - | - | -
r_PAS_chr3_0819_peptide_translation | 582 H2O + 291 ATP + 291 GTP + 7 L-Tyrosyl-tRNA(Tyr) + 13 L-Alanyl-tRNA(Ala) + 5 L-Arginyl-tRNA(Arg) + 6 L-Asparaginyl-tRNA(Asn) + 11 L-Glutaminyl-tRNA(Gln) + 10 Glycyl-tRNA(Gly) + 2 L-Histidyl-tRNA(His) + 9 L-Isoleucyl-tRNA(Ile) + 11 L-Leucyl-tRNA(Leu) + 13 L-Lysine-tRNA (Lys) + 2 L-Methionyl-tRNA (Met) + 5 L-Phenylalanyl-tRNA(Phe) + 5 L-Prolyl-tRNA(Pro) + 15 L-Seryl-tRNA(Ser) + 9 L-Threonyl-tRNA(Thr) + L-Tryptophanyl-tRNA(Trp) + 13 L-Valyl-tRNA(Val) + 2 L-Aspartyl-tRNA(Asp) + 6 L-Glutamyl-tRNA(Glu) => 582 H+ + 582 Phosphate + 291 ADP + 291 GDP + 7 tRNA(Tyr) + 13 tRNA(Ala) + 5 tRNA(Arg) + 6 tRNA(Asn) + 11 tRNA(Gln) + 10 tRNA(Gly) + 2 tRNA(His) + 9 tRNA(Ile) + 11 tRNA(Leu) + 13 tRNA(Lys) + 2 tRNA(Met) + 5 tRNA(Phe) + 5 tRNA(Pro) + 15 tRNA(Ser) + 9 tRNA(Thr) + tRNA(Trp) + 13 tRNA(Val) + 2 tRNA(Asp) + 6 tRNA (Glu) + PAS_chr3_0819_peptide | cytoplasm | - | - | -
r_PAS_chr3_0821_peptide_translation | 1046 H2O + 523 ATP + 523 GTP + 23 L-Tyrosyl-tRNA(Tyr) + 9 L-Alanyl-tRNA(Ala) + 8 L-Arginyl-tRNA(Arg) + 10 L-Asparaginyl-tRNA(Asn) + 2 L-Cysteinyl-tRNA(Cys) + 6 L-Glutaminyl-tRNA(Gln) + 8 Glycyl-tRNA(Gly) + 4 L-Histidyl-tRNA(His) + 17 L-Isoleucyl-tRNA(Ile) + 42 L-Leucyl-tRNA(Leu) + 13 L-Lysine-tRNA (Lys) + 9 L-Methionyl-tRNA (Met) + 27 L-Phenylalanyl-tRNA(Phe) + 7 L-Prolyl-tRNA(Pro) + 25 L-Seryl-tRNA(Ser) + 14 L-Threonyl-tRNA(Thr) + 6 L-Tryptophanyl-tRNA(Trp) + 20 L-Valyl-tRNA(Val) + 9 L-Aspartyl-tRNA(Asp) + 2 L-Glutamyl-tRNA(Glu) => 1046 H+ + 1046 Phosphate + 523 ADP + 523 GDP + 23 tRNA(Tyr) + 9 tRNA(Ala) + 8 tRNA(Arg) + 10 tRNA(Asn) + 2 tRNA(Cys) + 6 tRNA(Gln) + 8 tRNA(Gly) + 4 tRNA(His) + 17 tRNA(Ile) + 42 tRNA(Leu) + 13 tRNA(Lys) + 9 tRNA(Met) + 27 tRNA(Phe) + 7 tRNA(Pro) + 25 tRNA(Ser) + 14 tRNA(Thr) + 6 tRNA(Trp) + 20 tRNA(Val) + 9 tRNA(Asp) + 2 tRNA (Glu) + PAS_chr3_0821_peptide | cytoplasm | - | - | -
r_PAS_chr3_0822_peptide_translation | 3506 H2O + 1753 ATP + 1753 GTP + 45 L-Tyrosyl-tRNA(Tyr) + 30 L-Alanyl-tRNA(Ala) + 43 L-Arginyl-tRNA(Arg) + 62 L-Asparaginyl-tRNA(Asn) + 6 L-Cysteinyl-tRNA(Cys) + 24 L-Glutaminyl-tRNA(Gln) + 40 Glycyl-tRNA(Gly) + 12 L-Histidyl-tRNA(His) + 73 L-Isoleucyl-tRNA(Ile) + 126 L-Leucyl-tRNA(Leu) + 76 L-Lysine-tRNA (Lys) + 19 L-Methionyl-tRNA (Met) + 40 L-Phenylalanyl-tRNA(Phe) + 28 L-Prolyl-tRNA(Pro) + 76 L-Seryl-tRNA(Ser) + 42 L-Threonyl-tRNA(Thr) + 12 L-Tryptophanyl-tRNA(Trp) + 31 L-Valyl-tRNA(Val) + 50 L-Aspartyl-tRNA(Asp) + 41 L-Glutamyl-tRNA(Glu) => 3506 H+ + 3506 Phosphate + 1753 ADP + 1753 GDP + 45 tRNA(Tyr) + 30 tRNA(Ala) + 43 tRNA(Arg) + 62 tRNA(Asn) + 6 tRNA(Cys) + 24 tRNA(Gln) + 40 tRNA(Gly) + 12 tRNA(His) + 73 tRNA(Ile) + 126 tRNA(Leu) + 76 tRNA(Lys) + 19 tRNA(Met) + 40 tRNA(Phe) + 28 tRNA(Pro) + 76 tRNA(Ser) + 42 tRNA(Thr) + 12 tRNA(Trp) + 31 tRNA(Val) + 50 tRNA(Asp) + 41 tRNA (Glu) + PAS_chr3_0822_peptide | cytoplasm | - | - | -
r_PAS_chr3_0824_peptide_translation | 582 H2O + 291 ATP + 291 GTP + 8 L-Tyrosyl-tRNA(Tyr) + 13 L-Alanyl-tRNA(Ala) + 12 L-Arginyl-tRNA(Arg) + 5 L-Asparaginyl-tRNA(Asn) + 2 L-Cysteinyl-tRNA(Cys) + 5 L-Glutaminyl-tRNA(Gln) + 4 Glycyl-tRNA(Gly) + 3 L-Histidyl-tRNA(His) + 6 L-Isoleucyl-tRNA(Ile) + 12 L-Leucyl-tRNA(Leu) + 8 L-Lysine-tRNA (Lys) + 2 L-Methionyl-tRNA (Met) + 8 L-Phenylalanyl-tRNA(Phe) + 5 L-Prolyl-tRNA(Pro) + 9 L-Seryl-tRNA(Ser) + 6 L-Threonyl-tRNA(Thr) + 12 L-Valyl-tRNA(Val) + 7 L-Aspartyl-tRNA(Asp) + 18 L-Glutamyl-tRNA(Glu) => 582 H+ + 582 Phosphate + 291 ADP + 291 GDP + 8 tRNA(Tyr) + 13 tRNA(Ala) + 12 tRNA(Arg) + 5 tRNA(Asn) + 2 tRNA(Cys) + 5 tRNA(Gln) + 4 tRNA(Gly) + 3 tRNA(His) + 6 tRNA(Ile) + 12 tRNA(Leu) + 8 tRNA(Lys) + 2 tRNA(Met) + 8 tRNA(Phe) + 5 tRNA(Pro) + 9 tRNA(Ser) + 6 tRNA(Thr) + 12 tRNA(Val) + 7 tRNA(Asp) + 18 tRNA (Glu) + PAS_chr3_0824_peptide | cytoplasm | - | - | -
r_PAS_chr3_0826_peptide_translation | 998 H2O + 499 ATP + 499 GTP + 8 L-Tyrosyl-tRNA(Tyr) + 24 L-Alanyl-tRNA(Ala) + 14 L-Arginyl-tRNA(Arg) + 11 L-Asparaginyl-tRNA(Asn) + 8 L-Glutaminyl-tRNA(Gln) + 13 Glycyl-tRNA(Gly) + 5 L-Histidyl-tRNA(His) + 15 L-Isoleucyl-tRNA(Ile) + 28 L-Leucyl-tRNA(Leu) + 23 L-Lysine-tRNA (Lys) + 3 L-Methionyl-tRNA (Met) + 4 L-Phenylalanyl-tRNA(Phe) + 12 L-Prolyl-tRNA(Pro) + 13 L-Seryl-tRNA(Ser) + 10 L-Threonyl-tRNA(Thr) + 5 L-Tryptophanyl-tRNA(Trp) + 13 L-Valyl-tRNA(Val) + 20 L-Aspartyl-tRNA(Asp) + 20 L-Glutamyl-tRNA(Glu) => 998 H+ + 998 Phosphate + 499 ADP + 499 GDP + 8 tRNA(Tyr) + 24 tRNA(Ala) + 14 tRNA(Arg) + 11 tRNA(Asn) + 8 tRNA(Gln) + 13 tRNA(Gly) + 5 tRNA(His) + 15 tRNA(Ile) + 28 tRNA(Leu) + 23 tRNA(Lys) + 3 tRNA(Met) + 4 tRNA(Phe) + 12 tRNA(Pro) + 13 tRNA(Ser) + 10 tRNA(Thr) + 5 tRNA(Trp) + 13 tRNA(Val) + 20 tRNA(Asp) + 20 tRNA (Glu) + PAS_chr3_0826_peptide | cytoplasm | - | - | -
r_PAS_chr3_0831_peptide_translation | 1286 H2O + 643 ATP + 643 GTP + 5 L-Tyrosyl-tRNA(Tyr) + 30 L-Alanyl-tRNA(Ala) + 9 L-Arginyl-tRNA(Arg) + 14 L-Asparaginyl-tRNA(Asn) + 4 L-Cysteinyl-tRNA(Cys) + 16 L-Glutaminyl-tRNA(Gln) + 38 Glycyl-tRNA(Gly) + 6 L-Histidyl-tRNA(His) + 32 L-Isoleucyl-tRNA(Ile) + 21 L-Leucyl-tRNA(Leu) + 20 L-Lysine-tRNA (Lys) + 6 L-Methionyl-tRNA (Met) + 10 L-Phenylalanyl-tRNA(Phe) + 18 L-Prolyl-tRNA(Pro) + 21 L-Seryl-tRNA(Ser) + 19 L-Threonyl-tRNA(Thr) + 28 L-Valyl-tRNA(Val) + 9 L-Aspartyl-tRNA(Asp) + 15 L-Glutamyl-tRNA(Glu) => 1286 H+ + 1286 Phosphate + 643 ADP + 643 GDP + 5 tRNA(Tyr) + 30 tRNA(Ala) + 9 tRNA(Arg) + 14 tRNA(Asn) + 4 tRNA(Cys) + 16 tRNA(Gln) + 38 tRNA(Gly) + 6 tRNA(His) + 32 tRNA(Ile) + 21 tRNA(Leu) + 20 tRNA(Lys) + 6 tRNA(Met) + 10 tRNA(Phe) + 18 tRNA(Pro) + 21 tRNA(Ser) + 19 tRNA(Thr) + 28 tRNA(Val) + 9 tRNA(Asp) + 15 tRNA (Glu) + PAS_chr3_0831_peptide | cytoplasm | - | - | -
r_PAS_chr3_0832_peptide_translation | 2834 H2O + 1417 ATP + 1417 GTP + 37 L-Tyrosyl-tRNA(Tyr) + 61 L-Alanyl-tRNA(Ala) + 34 L-Arginyl-tRNA(Arg) + 28 L-Asparaginyl-tRNA(Asn) + 9 L-Cysteinyl-tRNA(Cys) + 28 L-Glutaminyl-tRNA(Gln) + 58 Glycyl-tRNA(Gly) + 19 L-Histidyl-tRNA(His) + 39 L-Isoleucyl-tRNA(Ile) + 57 L-Leucyl-tRNA(Leu) + 41 L-Lysine-tRNA (Lys) + 13 L-Methionyl-tRNA (Met) + 30 L-Phenylalanyl-tRNA(Phe) + 36 L-Prolyl-tRNA(Pro) + 39 L-Seryl-tRNA(Ser) + 37 L-Threonyl-tRNA(Thr) + 9 L-Tryptophanyl-tRNA(Trp) + 52 L-Valyl-tRNA(Val) + 36 L-Aspartyl-tRNA(Asp) + 45 L-Glutamyl-tRNA(Glu) => 2834 H+ + 2834 Phosphate + 1417 ADP + 1417 GDP + 37 tRNA(Tyr) + 61 tRNA(Ala) + 34 tRNA(Arg) + 28 tRNA(Asn) + 9 tRNA(Cys) + 28 tRNA(Gln) + 58 tRNA(Gly) + 19 tRNA(His) + 39 tRNA(Ile) + 57 tRNA(Leu) + 41 tRNA(Lys) + 13 tRNA(Met) + 30 tRNA(Phe) + 36 tRNA(Pro) + 39 tRNA(Ser) + 37 tRNA(Thr) + 9 tRNA(Trp) + 52 tRNA(Val) + 36 tRNA(Asp) + 45 tRNA (Glu) + PAS_chr3_0832_peptide | cytoplasm | - | - | -
r_PAS_chr3_0834_peptide_translation | 2834 H2O + 1417 ATP + 1417 GTP + 37 L-Tyrosyl-tRNA(Tyr) + 67 L-Alanyl-tRNA(Ala) + 32 L-Arginyl-tRNA(Arg) + 31 L-Asparaginyl-tRNA(Asn) + 9 L-Cysteinyl-tRNA(Cys) + 28 L-Glutaminyl-tRNA(Gln) + 59 Glycyl-tRNA(Gly) + 18 L-Histidyl-tRNA(His) + 37 L-Isoleucyl-tRNA(Ile) + 59 L-Leucyl-tRNA(Leu) + 40 L-Lysine-tRNA (Lys) + 12 L-Methionyl-tRNA (Met) + 31 L-Phenylalanyl-tRNA(Phe) + 35 L-Prolyl-tRNA(Pro) + 39 L-Seryl-tRNA(Ser) + 32 L-Threonyl-tRNA(Thr) + 9 L-Tryptophanyl-tRNA(Trp) + 51 L-Valyl-tRNA(Val) + 33 L-Aspartyl-tRNA(Asp) + 49 L-Glutamyl-tRNA(Glu) => 2834 H+ + 2834 Phosphate + 1417 ADP + 1417 GDP + 37 tRNA(Tyr) + 67 tRNA(Ala) + 32 tRNA(Arg) + 31 tRNA(Asn) + 9 tRNA(Cys) + 28 tRNA(Gln) + 59 tRNA(Gly) + 18 tRNA(His) + 37 tRNA(Ile) + 59 tRNA(Leu) + 40 tRNA(Lys) + 12 tRNA(Met) + 31 tRNA(Phe) + 35 tRNA(Pro) + 39 tRNA(Ser) + 32 tRNA(Thr) + 9 tRNA(Trp) + 51 tRNA(Val) + 33 tRNA(Asp) + 49 tRNA (Glu) + PAS_chr3_0834_peptide | cytoplasm | - | - | -
r_PAS_chr3_0841_peptide_translation | 2438 H2O + 1219 ATP + 1219 GTP + 15 L-Tyrosyl-tRNA(Tyr) + 57 L-Alanyl-tRNA(Ala) + 13 L-Arginyl-tRNA(Arg) + 21 L-Asparaginyl-tRNA(Asn) + 2 L-Cysteinyl-tRNA(Cys) + 14 L-Glutaminyl-tRNA(Gln) + 54 Glycyl-tRNA(Gly) + 14 L-Histidyl-tRNA(His) + 40 L-Isoleucyl-tRNA(Ile) + 70 L-Leucyl-tRNA(Leu) + 55 L-Lysine-tRNA (Lys) + 4 L-Methionyl-tRNA (Met) + 21 L-Phenylalanyl-tRNA(Phe) + 16 L-Prolyl-tRNA(Pro) + 49 L-Seryl-tRNA(Ser) + 36 L-Threonyl-tRNA(Thr) + 3 L-Tryptophanyl-tRNA(Trp) + 39 L-Valyl-tRNA(Val) + 43 L-Aspartyl-tRNA(Asp) + 43 L-Glutamyl-tRNA(Glu) => 2438 H+ + 2438 Phosphate + 1219 ADP + 1219 GDP + 15 tRNA(Tyr) + 57 tRNA(Ala) + 13 tRNA(Arg) + 21 tRNA(Asn) + 2 tRNA(Cys) + 14 tRNA(Gln) + 54 tRNA(Gly) + 14 tRNA(His) + 40 tRNA(Ile) + 70 tRNA(Leu) + 55 tRNA(Lys) + 4 tRNA(Met) + 21 tRNA(Phe) + 16 tRNA(Pro) + 49 tRNA(Ser) + 36 tRNA(Thr) + 3 tRNA(Trp) + 39 tRNA(Val) + 43 tRNA(Asp) + 43 tRNA (Glu) + PAS_chr3_0841_peptide | cytoplasm | - | - | -
r_PAS_chr3_0842_peptide_translation | 2218 H2O + 1109 ATP + 1109 GTP + 23 L-Tyrosyl-tRNA(Tyr) + 46 L-Alanyl-tRNA(Ala) + 13 L-Arginyl-tRNA(Arg) + 24 L-Asparaginyl-tRNA(Asn) + 9 L-Cysteinyl-tRNA(Cys) + 16 L-Glutaminyl-tRNA(Gln) + 32 Glycyl-tRNA(Gly) + 19 L-Histidyl-tRNA(His) + 45 L-Isoleucyl-tRNA(Ile) + 53 L-Leucyl-tRNA(Leu) + 39 L-Lysine-tRNA (Lys) + 8 L-Methionyl-tRNA (Met) + 23 L-Phenylalanyl-tRNA(Phe) + 23 L-Prolyl-tRNA(Pro) + 39 L-Seryl-tRNA(Ser) + 32 L-Threonyl-tRNA(Thr) + 6 L-Tryptophanyl-tRNA(Trp) + 35 L-Valyl-tRNA(Val) + 34 L-Aspartyl-tRNA(Asp) + 35 L-Glutamyl-tRNA(Glu) => 2218 H+ + 2218 Phosphate + 1109 ADP + 1109 GDP + 23 tRNA(Tyr) + 46 tRNA(Ala) + 13 tRNA(Arg) + 24 tRNA(Asn) + 9 tRNA(Cys) + 16 tRNA(Gln) + 32 tRNA(Gly) + 19 tRNA(His) + 45 tRNA(Ile) + 53 tRNA(Leu) + 39 tRNA(Lys) + 8 tRNA(Met) + 23 tRNA(Phe) + 23 tRNA(Pro) + 39 tRNA(Ser) + 32 tRNA(Thr) + 6 tRNA(Trp) + 35 tRNA(Val) + 34 tRNA(Asp) + 35 tRNA (Glu) + PAS_chr3_0842_peptide | cytoplasm | - | - | -
r_PAS_chr3_0843_peptide_translation | 2246 H2O + 1123 ATP + 1123 GTP + 17 L-Tyrosyl-tRNA(Tyr) + 56 L-Alanyl-tRNA(Ala) + 24 L-Arginyl-tRNA(Arg) + 29 L-Asparaginyl-tRNA(Asn) + 5 L-Cysteinyl-tRNA(Cys) + 17 L-Glutaminyl-tRNA(Gln) + 49 Glycyl-tRNA(Gly) + 12 L-Histidyl-tRNA(His) + 40 L-Isoleucyl-tRNA(Ile) + 36 L-Leucyl-tRNA(Leu) + 30 L-Lysine-tRNA (Lys) + 12 L-Methionyl-tRNA (Met) + 20 L-Phenylalanyl-tRNA(Phe) + 21 L-Prolyl-tRNA(Pro) + 29 L-Seryl-tRNA(Ser) + 42 L-Threonyl-tRNA(Thr) + L-Tryptophanyl-tRNA(Trp) + 54 L-Valyl-tRNA(Val) + 33 L-Aspartyl-tRNA(Asp) + 34 L-Glutamyl-tRNA(Glu) => 2246 H+ + 2246 Phosphate + 1123 ADP + 1123 GDP + 17 tRNA(Tyr) + 56 tRNA(Ala) + 24 tRNA(Arg) + 29 tRNA(Asn) + 5 tRNA(Cys) + 17 tRNA(Gln) + 49 tRNA(Gly) + 12 tRNA(His) + 40 tRNA(Ile) + 36 tRNA(Leu) + 30 tRNA(Lys) + 12 tRNA(Met) + 20 tRNA(Phe) + 21 tRNA(Pro) + 29 tRNA(Ser) + 42 tRNA(Thr) + tRNA(Trp) + 54 tRNA(Val) + 33 tRNA(Asp) + 34 tRNA (Glu) + PAS_chr3_0843_peptide | cytoplasm | - | - | -
r_PAS_chr3_0845_peptide_translation | 1606 H2O + 803 ATP + 803 GTP + 12 L-Tyrosyl-tRNA(Tyr) + 20 L-Alanyl-tRNA(Ala) + 27 L-Arginyl-tRNA(Arg) + 17 L-Asparaginyl-tRNA(Asn) + 6 L-Cysteinyl-tRNA(Cys) + 12 L-Glutaminyl-tRNA(Gln) + 23 Glycyl-tRNA(Gly) + 8 L-Histidyl-tRNA(His) + 21 L-Isoleucyl-tRNA(Ile) + 32 L-Leucyl-tRNA(Leu) + 30 L-Lysine-tRNA (Lys) + 9 L-Methionyl-tRNA (Met) + 25 L-Phenylalanyl-tRNA(Phe) + 31 L-Prolyl-tRNA(Pro) + 28 L-Seryl-tRNA(Ser) + 10 L-Threonyl-tRNA(Thr) + 10 L-Tryptophanyl-tRNA(Trp) + 29 L-Valyl-tRNA(Val) + 26 L-Aspartyl-tRNA(Asp) + 25 L-Glutamyl-tRNA(Glu) => 1606 H+ + 1606 Phosphate + 803 ADP + 803 GDP + 12 tRNA(Tyr) + 20 tRNA(Ala) + 27 tRNA(Arg) + 17 tRNA(Asn) + 6 tRNA(Cys) + 12 tRNA(Gln) + 23 tRNA(Gly) + 8 tRNA(His) + 21 tRNA(Ile) + 32 tRNA(Leu) + 30 tRNA(Lys) + 9 tRNA(Met) + 25 tRNA(Phe) + 31 tRNA(Pro) + 28 tRNA(Ser) + 10 tRNA(Thr) + 10 tRNA(Trp) + 29 tRNA(Val) + 26 tRNA(Asp) + 25 tRNA (Glu) + PAS_chr3_0845_peptide | cytoplasm | - | - | -
r_PAS_chr3_0859_peptide_translation | 854 H2O + 427 ATP + 427 GTP + 13 L-Tyrosyl-tRNA(Tyr) + 18 L-Alanyl-tRNA(Ala) + 8 L-Arginyl-tRNA(Arg) + 10 L-Asparaginyl-tRNA(Asn) + 2 L-Cysteinyl-tRNA(Cys) + 6 L-Glutaminyl-tRNA(Gln) + 13 Glycyl-tRNA(Gly) + L-Histidyl-tRNA(His) + 11 L-Isoleucyl-tRNA(Ile) + 30 L-Leucyl-tRNA(Leu) + 16 L-Lysine-tRNA (Lys) + 6 L-Methionyl-tRNA (Met) + 18 L-Phenylalanyl-tRNA(Phe) + 7 L-Prolyl-tRNA(Pro) + 13 L-Seryl-tRNA(Ser) + 11 L-Threonyl-tRNA(Thr) + 2 L-Tryptophanyl-tRNA(Trp) + 10 L-Valyl-tRNA(Val) + 9 L-Aspartyl-tRNA(Asp) + 9 L-Glutamyl-tRNA(Glu) => 854 H+ + 854 Phosphate + 427 ADP + 427 GDP + 13 tRNA(Tyr) + 18 tRNA(Ala) + 8 tRNA(Arg) + 10 tRNA(Asn) + 2 tRNA(Cys) + 6 tRNA(Gln) + 13 tRNA(Gly) + tRNA(His) + 11 tRNA(Ile) + 30 tRNA(Leu) + 16 tRNA(Lys) + 6 tRNA(Met) + 18 tRNA(Phe) + 7 tRNA(Pro) + 13 tRNA(Ser) + 11 tRNA(Thr) + 2 tRNA(Trp) + 10 tRNA(Val) + 9 tRNA(Asp) + 9 tRNA (Glu) + PAS_chr3_0859_peptide | cytoplasm | - | - | -
r_PAS_chr3_0867_peptide_translation | 1202 H2O + 601 ATP + 601 GTP + 18 L-Tyrosyl-tRNA(Tyr) + 18 L-Alanyl-tRNA(Ala) + 3 L-Arginyl-tRNA(Arg) + 16 L-Asparaginyl-tRNA(Asn) + 2 L-Cysteinyl-tRNA(Cys) + 10 L-Glutaminyl-tRNA(Gln) + 25 Glycyl-tRNA(Gly) + 9 L-Histidyl-tRNA(His) + 12 L-Isoleucyl-tRNA(Ile) + 26 L-Leucyl-tRNA(Leu) + 24 L-Lysine-tRNA (Lys) + 5 L-Methionyl-tRNA (Met) + 21 L-Phenylalanyl-tRNA(Phe) + 15 L-Prolyl-tRNA(Pro) + 31 L-Seryl-tRNA(Ser) + 16 L-Threonyl-tRNA(Thr) + 4 L-Tryptophanyl-tRNA(Trp) + 15 L-Valyl-tRNA(Val) + 19 L-Aspartyl-tRNA(Asp) + 11 L-Glutamyl-tRNA(Glu) => 1202 H+ + 1202 Phosphate + 601 ADP + 601 GDP + 18 tRNA(Tyr) + 18 tRNA(Ala) + 3 tRNA(Arg) + 16 tRNA(Asn) + 2 tRNA(Cys) + 10 tRNA(Gln) + 25 tRNA(Gly) + 9 tRNA(His) + 12 tRNA(Ile) + 26 tRNA(Leu) + 24 tRNA(Lys) + 5 tRNA(Met) + 21 tRNA(Phe) + 15 tRNA(Pro) + 31 tRNA(Ser) + 16 tRNA(Thr) + 4 tRNA(Trp) + 15 tRNA(Val) + 19 tRNA(Asp) + 11 tRNA (Glu) + PAS_chr3_0867_peptide | cytoplasm | - | - | -
r_PAS_chr3_0868_peptide_translation | 1418 H2O + 709 ATP + 709 GTP + 14 L-Tyrosyl-tRNA(Tyr) + 23 L-Alanyl-tRNA(Ala) + 11 L-Arginyl-tRNA(Arg) + 20 L-Asparaginyl-tRNA(Asn) + 2 L-Cysteinyl-tRNA(Cys) + 11 L-Glutaminyl-tRNA(Gln) + 36 Glycyl-tRNA(Gly) + 6 L-Histidyl-tRNA(His) + 23 L-Isoleucyl-tRNA(Ile) + 41 L-Leucyl-tRNA(Leu) + 24 L-Lysine-tRNA (Lys) + 8 L-Methionyl-tRNA (Met) + 11 L-Phenylalanyl-tRNA(Phe) + 11 L-Prolyl-tRNA(Pro) + 28 L-Seryl-tRNA(Ser) + 22 L-Threonyl-tRNA(Thr) + 2 L-Tryptophanyl-tRNA(Trp) + 23 L-Valyl-tRNA(Val) + 17 L-Aspartyl-tRNA(Asp) + 21 L-Glutamyl-tRNA(Glu) => 1418 H+ + 1418 Phosphate + 709 ADP + 709 GDP + 14 tRNA(Tyr) + 23 tRNA(Ala) + 11 tRNA(Arg) + 20 tRNA(Asn) + 2 tRNA(Cys) + 11 tRNA(Gln) + 36 tRNA(Gly) + 6 tRNA(His) + 23 tRNA(Ile) + 41 tRNA(Leu) + 24 tRNA(Lys) + 8 tRNA(Met) + 11 tRNA(Phe) + 11 tRNA(Pro) + 28 tRNA(Ser) + 22 tRNA(Thr) + 2 tRNA(Trp) + 23 tRNA(Val) + 17 tRNA(Asp) + 21 tRNA (Glu) + PAS_chr3_0868_peptide | cytoplasm | - | - | -
r_PAS_chr3_0870_peptide_translation | 1462 H2O + 731 ATP + 731 GTP + 11 L-Tyrosyl-tRNA(Tyr) + 22 L-Alanyl-tRNA(Ala) + 11 L-Arginyl-tRNA(Arg) + 18 L-Asparaginyl-tRNA(Asn) + 5 L-Cysteinyl-tRNA(Cys) + 5 L-Glutaminyl-tRNA(Gln) + 28 Glycyl-tRNA(Gly) + 6 L-Histidyl-tRNA(His) + 30 L-Isoleucyl-tRNA(Ile) + 31 L-Leucyl-tRNA(Leu) + 29 L-Lysine-tRNA (Lys) + 7 L-Methionyl-tRNA (Met) + 11 L-Phenylalanyl-tRNA(Phe) + 23 L-Prolyl-tRNA(Pro) + 20 L-Seryl-tRNA(Ser) + 19 L-Threonyl-tRNA(Thr) + 4 L-Tryptophanyl-tRNA(Trp) + 41 L-Valyl-tRNA(Val) + 19 L-Aspartyl-tRNA(Asp) + 25 L-Glutamyl-tRNA(Glu) => 1462 H+ + 1462 Phosphate + 731 ADP + 731 GDP + 11 tRNA(Tyr) + 22 tRNA(Ala) + 11 tRNA(Arg) + 18 tRNA(Asn) + 5 tRNA(Cys) + 5 tRNA(Gln) + 28 tRNA(Gly) + 6 tRNA(His) + 30 tRNA(Ile) + 31 tRNA(Leu) + 29 tRNA(Lys) + 7 tRNA(Met) + 11 tRNA(Phe) + 23 tRNA(Pro) + 20 tRNA(Ser) + 19 tRNA(Thr) + 4 tRNA(Trp) + 41 tRNA(Val) + 19 tRNA(Asp) + 25 tRNA (Glu) + PAS_chr3_0870_peptide | cytoplasm | - | - | -
r_PAS_chr3_0876_peptide_translation | 1542 H2O + 771 ATP + 771 GTP + 15 L-Tyrosyl-tRNA(Tyr) + 30 L-Alanyl-tRNA(Ala) + 13 L-Arginyl-tRNA(Arg) + 7 L-Asparaginyl-tRNA(Asn) + 5 L-Cysteinyl-tRNA(Cys) + 14 L-Glutaminyl-tRNA(Gln) + 30 Glycyl-tRNA(Gly) + 14 L-Histidyl-tRNA(His) + 26 L-Isoleucyl-tRNA(Ile) + 34 L-Leucyl-tRNA(Leu) + 29 L-Lysine-tRNA (Lys) + 6 L-Methionyl-tRNA (Met) + 13 L-Phenylalanyl-tRNA(Phe) + 15 L-Prolyl-tRNA(Pro) + 25 L-Seryl-tRNA(Ser) + 27 L-Threonyl-tRNA(Thr) + 4 L-Tryptophanyl-tRNA(Trp) + 29 L-Valyl-tRNA(Val) + 27 L-Aspartyl-tRNA(Asp) + 22 L-Glutamyl-tRNA(Glu) => 1542 H+ + 1542 Phosphate + 771 ADP + 771 GDP + 15 tRNA(Tyr) + 30 tRNA(Ala) + 13 tRNA(Arg) + 7 tRNA(Asn) + 5 tRNA(Cys) + 14 tRNA(Gln) + 30 tRNA(Gly) + 14 tRNA(His) + 26 tRNA(Ile) + 34 tRNA(Leu) + 29 tRNA(Lys) + 6 tRNA(Met) + 13 tRNA(Phe) + 15 tRNA(Pro) + 25 tRNA(Ser) + 27 tRNA(Thr) + 4 tRNA(Trp) + 29 tRNA(Val) + 27 tRNA(Asp) + 22 tRNA (Glu) + PAS_chr3_0876_peptide | cytoplasm | - | - | -
r_PAS_chr3_0881_peptide_translation | 1654 H2O + 827 ATP + 827 GTP + 10 L-Tyrosyl-tRNA(Tyr) + 24 L-Alanyl-tRNA(Ala) + 32 L-Arginyl-tRNA(Arg) + 12 L-Asparaginyl-tRNA(Asn) + 21 L-Glutaminyl-tRNA(Gln) + 21 Glycyl-tRNA(Gly) + 5 L-Histidyl-tRNA(His) + 37 L-Isoleucyl-tRNA(Ile) + 46 L-Leucyl-tRNA(Leu) + 23 L-Lysine-tRNA (Lys) + 8 L-Methionyl-tRNA (Met) + 12 L-Phenylalanyl-tRNA(Phe) + 20 L-Prolyl-tRNA(Pro) + 31 L-Seryl-tRNA(Ser) + 20 L-Threonyl-tRNA(Thr) + 29 L-Valyl-tRNA(Val) + 30 L-Aspartyl-tRNA(Asp) + 32 L-Glutamyl-tRNA(Glu) => 1654 H+ + 1654 Phosphate + 827 ADP + 827 GDP + 10 tRNA(Tyr) + 24 tRNA(Ala) + 32 tRNA(Arg) + 12 tRNA(Asn) + 21 tRNA(Gln) + 21 tRNA(Gly) + 5 tRNA(His) + 37 tRNA(Ile) + 46 tRNA(Leu) + 23 tRNA(Lys) + 8 tRNA(Met) + 12 tRNA(Phe) + 20 tRNA(Pro) + 31 tRNA(Ser) + 20 tRNA(Thr) + 29 tRNA(Val) + 30 tRNA(Asp) + 32 tRNA (Glu) + PAS_chr3_0881_peptide | cytoplasm | - | - | -
r_PAS_chr3_0882_peptide_translation | 1902 H2O + 951 ATP + 951 GTP + 23 L-Tyrosyl-tRNA(Tyr) + 15 L-Alanyl-tRNA(Ala) + 12 L-Arginyl-tRNA(Arg) + 23 L-Asparaginyl-tRNA(Asn) + 9 L-Cysteinyl-tRNA(Cys) + 10 L-Glutaminyl-tRNA(Gln) + 21 Glycyl-tRNA(Gly) + 16 L-Histidyl-tRNA(His) + 36 L-Isoleucyl-tRNA(Ile) + 83 L-Leucyl-tRNA(Leu) + 18 L-Lysine-tRNA (Lys) + 11 L-Methionyl-tRNA (Met) + 35 L-Phenylalanyl-tRNA(Phe) + 28 L-Prolyl-tRNA(Pro) + 39 L-Seryl-tRNA(Ser) + 25 L-Threonyl-tRNA(Thr) + 11 L-Tryptophanyl-tRNA(Trp) + 27 L-Valyl-tRNA(Val) + 15 L-Aspartyl-tRNA(Asp) + 18 L-Glutamyl-tRNA(Glu) => 1902 H+ + 1902 Phosphate + 951 ADP + 951 GDP + 23 tRNA(Tyr) + 15 tRNA(Ala) + 12 tRNA(Arg) + 23 tRNA(Asn) + 9 tRNA(Cys) + 10 tRNA(Gln) + 21 tRNA(Gly) + 16 tRNA(His) + 36 tRNA(Ile) + 83 tRNA(Leu) + 18 tRNA(Lys) + 11 tRNA(Met) + 35 tRNA(Phe) + 28 tRNA(Pro) + 39 tRNA(Ser) + 25 tRNA(Thr) + 11 tRNA(Trp) + 27 tRNA(Val) + 15 tRNA(Asp) + 18 tRNA (Glu) + PAS_chr3_0882_peptide | cytoplasm | - | - | -
r_PAS_chr3_0887_peptide_translation | 842 H2O + 421 ATP + 421 GTP + 8 L-Tyrosyl-tRNA(Tyr) + 17 L-Alanyl-tRNA(Ala) + 10 L-Arginyl-tRNA(Arg) + 8 L-Asparaginyl-tRNA(Asn) + 2 L-Cysteinyl-tRNA(Cys) + 9 L-Glutaminyl-tRNA(Gln) + 9 Glycyl-tRNA(Gly) + 4 L-Histidyl-tRNA(His) + 22 L-Isoleucyl-tRNA(Ile) + 17 L-Leucyl-tRNA(Leu) + 19 L-Lysine-tRNA (Lys) + 3 L-Methionyl-tRNA (Met) + 7 L-Phenylalanyl-tRNA(Phe) + 8 L-Prolyl-tRNA(Pro) + 10 L-Seryl-tRNA(Ser) + 10 L-Threonyl-tRNA(Thr) + 3 L-Tryptophanyl-tRNA(Trp) + 11 L-Valyl-tRNA(Val) + 13 L-Aspartyl-tRNA(Asp) + 20 L-Glutamyl-tRNA(Glu) => 842 H+ + 842 Phosphate + 421 ADP + 421 GDP + 8 tRNA(Tyr) + 17 tRNA(Ala) + 10 tRNA(Arg) + 8 tRNA(Asn) + 2 tRNA(Cys) + 9 tRNA(Gln) + 9 tRNA(Gly) + 4 tRNA(His) + 22 tRNA(Ile) + 17 tRNA(Leu) + 19 tRNA(Lys) + 3 tRNA(Met) + 7 tRNA(Phe) + 8 tRNA(Pro) + 10 tRNA(Ser) + 10 tRNA(Thr) + 3 tRNA(Trp) + 11 tRNA(Val) + 13 tRNA(Asp) + 20 tRNA (Glu) + PAS_chr3_0887_peptide | cytoplasm | - | - | -
r_PAS_chr3_0890_peptide_translation | 1786 H2O + 893 ATP + 893 GTP + 12 L-Tyrosyl-tRNA(Tyr) + 41 L-Alanyl-tRNA(Ala) + 14 L-Arginyl-tRNA(Arg) + 16 L-Asparaginyl-tRNA(Asn) + 10 L-Cysteinyl-tRNA(Cys) + 15 L-Glutaminyl-tRNA(Gln) + 35 Glycyl-tRNA(Gly) + 13 L-Histidyl-tRNA(His) + 32 L-Isoleucyl-tRNA(Ile) + 39 L-Leucyl-tRNA(Leu) + 28 L-Lysine-tRNA (Lys) + 12 L-Methionyl-tRNA (Met) + 19 L-Phenylalanyl-tRNA(Phe) + 14 L-Prolyl-tRNA(Pro) + 26 L-Seryl-tRNA(Ser) + 21 L-Threonyl-tRNA(Thr) + 4 L-Tryptophanyl-tRNA(Trp) + 39 L-Valyl-tRNA(Val) + 29 L-Aspartyl-tRNA(Asp) + 27 L-Glutamyl-tRNA(Glu) => 1786 H+ + 1786 Phosphate + 893 ADP + 893 GDP + 12 tRNA(Tyr) + 41 tRNA(Ala) + 14 tRNA(Arg) + 16 tRNA(Asn) + 10 tRNA(Cys) + 15 tRNA(Gln) + 35 tRNA(Gly) + 13 tRNA(His) + 32 tRNA(Ile) + 39 tRNA(Leu) + 28 tRNA(Lys) + 12 tRNA(Met) + 19 tRNA(Phe) + 14 tRNA(Pro) + 26 tRNA(Ser) + 21 tRNA(Thr) + 4 tRNA(Trp) + 39 tRNA(Val) + 29 tRNA(Asp) + 27 tRNA (Glu) + PAS_chr3_0890_peptide | cytoplasm | - | - | -
r_PAS_chr3_0891_peptide_translation | 2842 H2O + 1421 ATP + 1421 GTP + 31 L-Tyrosyl-tRNA(Tyr) + 22 L-Alanyl-tRNA(Ala) + 30 L-Arginyl-tRNA(Arg) + 46 L-Asparaginyl-tRNA(Asn) + 9 L-Cysteinyl-tRNA(Cys) + 18 L-Glutaminyl-tRNA(Gln) + 33 Glycyl-tRNA(Gly) + 17 L-Histidyl-tRNA(His) + 44 L-Isoleucyl-tRNA(Ile) + 94 L-Leucyl-tRNA(Leu) + 28 L-Lysine-tRNA (Lys) + 12 L-Methionyl-tRNA (Met) + 42 L-Phenylalanyl-tRNA(Phe) + 39 L-Prolyl-tRNA(Pro) + 61 L-Seryl-tRNA(Ser) + 45 L-Threonyl-tRNA(Thr) + 11 L-Tryptophanyl-tRNA(Trp) + 38 L-Valyl-tRNA(Val) + 56 L-Aspartyl-tRNA(Asp) + 34 L-Glutamyl-tRNA(Glu) => 2842 H+ + 2842 Phosphate + 1421 ADP + 1421 GDP + 31 tRNA(Tyr) + 22 tRNA(Ala) + 30 tRNA(Arg) + 46 tRNA(Asn) + 9 tRNA(Cys) + 18 tRNA(Gln) + 33 tRNA(Gly) + 17 tRNA(His) + 44 tRNA(Ile) + 94 tRNA(Leu) + 28 tRNA(Lys) + 12 tRNA(Met) + 42 tRNA(Phe) + 39 tRNA(Pro) + 61 tRNA(Ser) + 45 tRNA(Thr) + 11 tRNA(Trp) + 38 tRNA(Val) + 56 tRNA(Asp) + 34 tRNA (Glu) + PAS_chr3_0891_peptide | cytoplasm | - | - | -
r_PAS_chr3_0899_peptide_translation | 1422 H2O + 711 ATP + 711 GTP + 10 L-Tyrosyl-tRNA(Tyr) + 25 L-Alanyl-tRNA(Ala) + 15 L-Arginyl-tRNA(Arg) + 12 L-Asparaginyl-tRNA(Asn) + 5 L-Cysteinyl-tRNA(Cys) + 10 L-Glutaminyl-tRNA(Gln) + 30 Glycyl-tRNA(Gly) + 8 L-Histidyl-tRNA(His) + 33 L-Isoleucyl-tRNA(Ile) + 42 L-Leucyl-tRNA(Leu) + 15 L-Lysine-tRNA (Lys) + 5 L-Methionyl-tRNA (Met) + 9 L-Phenylalanyl-tRNA(Phe) + 26 L-Prolyl-tRNA(Pro) + 24 L-Seryl-tRNA(Ser) + 23 L-Threonyl-tRNA(Thr) + 2 L-Tryptophanyl-tRNA(Trp) + 21 L-Valyl-tRNA(Val) + 19 L-Aspartyl-tRNA(Asp) + 21 L-Glutamyl-tRNA(Glu) => 1422 H+ + 1422 Phosphate + 711 ADP + 711 GDP + 10 tRNA(Tyr) + 25 tRNA(Ala) + 15 tRNA(Arg) + 12 tRNA(Asn) + 5 tRNA(Cys) + 10 tRNA(Gln) + 30 tRNA(Gly) + 8 tRNA(His) + 33 tRNA(Ile) + 42 tRNA(Leu) + 15 tRNA(Lys) + 5 tRNA(Met) + 9 tRNA(Phe) + 26 tRNA(Pro) + 24 tRNA(Ser) + 23 tRNA(Thr) + 2 tRNA(Trp) + 21 tRNA(Val) + 19 tRNA(Asp) + 21 tRNA (Glu) + PAS_chr3_0899_peptide | cytoplasm | - | - | -
r_PAS_chr3_0906_peptide_translation | 978 H2O + 489 ATP + 489 GTP + 6 L-Tyrosyl-tRNA(Tyr) + 18 L-Alanyl-tRNA(Ala) + 14 L-Arginyl-tRNA(Arg) + 7 L-Asparaginyl-tRNA(Asn) + L-Cysteinyl-tRNA(Cys) + 6 L-Glutaminyl-tRNA(Gln) + 15 Glycyl-tRNA(Gly) + 4 L-Histidyl-tRNA(His) + 22 L-Isoleucyl-tRNA(Ile) + 16 L-Leucyl-tRNA(Leu) + 17 L-Lysine-tRNA (Lys) + 4 L-Methionyl-tRNA (Met) + 15 L-Phenylalanyl-tRNA(Phe) + 14 L-Prolyl-tRNA(Pro) + 18 L-Seryl-tRNA(Ser) + 17 L-Threonyl-tRNA(Thr) + 3 L-Tryptophanyl-tRNA(Trp) + 16 L-Valyl-tRNA(Val) + 14 L-Aspartyl-tRNA(Asp) + 17 L-Glutamyl-tRNA(Glu) => 978 H+ + 978 Phosphate + 489 ADP + 489 GDP + 6 tRNA(Tyr) + 18 tRNA(Ala) + 14 tRNA(Arg) + 7 tRNA(Asn) + tRNA(Cys) + 6 tRNA(Gln) + 15 tRNA(Gly) + 4 tRNA(His) + 22 tRNA(Ile) + 16 tRNA(Leu) + 17 tRNA(Lys) + 4 tRNA(Met) + 15 tRNA(Phe) + 14 tRNA(Pro) + 18 tRNA(Ser) + 17 tRNA(Thr) + 3 tRNA(Trp) + 16 tRNA(Val) + 14 tRNA(Asp) + 17 tRNA (Glu) + PAS_chr3_0906_peptide | cytoplasm | - | - | -
r_PAS_chr3_0907_peptide_translation | 350 H2O + 175 ATP + 175 GTP + L-Tyrosyl-tRNA(Tyr) + 8 L-Alanyl-tRNA(Ala) + 5 L-Arginyl-tRNA(Arg) + 3 L-Asparaginyl-tRNA(Asn) + 7 L-Glutaminyl-tRNA(Gln) + 7 Glycyl-tRNA(Gly) + 3 L-Histidyl-tRNA(His) + 5 L-Isoleucyl-tRNA(Ile) + 7 L-Leucyl-tRNA(Leu) + 4 L-Lysine-tRNA (Lys) + 2 L-Methionyl-tRNA (Met) + 11 L-Phenylalanyl-tRNA(Phe) + 5 L-Prolyl-tRNA(Pro) + 3 L-Seryl-tRNA(Ser) + 3 L-Threonyl-tRNA(Thr) + 2 L-Tryptophanyl-tRNA(Trp) + 5 L-Valyl-tRNA(Val) + 3 L-Aspartyl-tRNA(Asp) + 3 L-Glutamyl-tRNA(Glu) => 350 H+ + 350 Phosphate + 175 ADP + 175 GDP + tRNA(Tyr) + 8 tRNA(Ala) + 5 tRNA(Arg) + 3 tRNA(Asn) + 7 tRNA(Gln) + 7 tRNA(Gly) + 3 tRNA(His) + 5 tRNA(Ile) + 7 tRNA(Leu) + 4 tRNA(Lys) + 2 tRNA(Met) + 11 tRNA(Phe) + 5 tRNA(Pro) + 3 tRNA(Ser) + 3 tRNA(Thr) + 2 tRNA(Trp) + 5 tRNA(Val) + 3 tRNA(Asp) + 3 tRNA (Glu) + PAS_chr3_0907_peptide | cytoplasm | - | - | -
r_PAS_chr3_0911_peptide_translation | 302 H2O + 151 ATP + 151 GTP + 4 L-Tyrosyl-tRNA(Tyr) + 4 L-Alanyl-tRNA(Ala) + L-Arginyl-tRNA(Arg) + 6 L-Asparaginyl-tRNA(Asn) + 2 L-Cysteinyl-tRNA(Cys) + 2 L-Glutaminyl-tRNA(Gln) + 7 Glycyl-tRNA(Gly) + 3 L-Histidyl-tRNA(His) + 2 L-Isoleucyl-tRNA(Ile) + 6 L-Leucyl-tRNA(Leu) + 8 L-Lysine-tRNA (Lys) + 2 L-Methionyl-tRNA (Met) + 2 L-Phenylalanyl-tRNA(Phe) + 5 L-Prolyl-tRNA(Pro) + 5 L-Seryl-tRNA(Ser) + 5 L-Threonyl-tRNA(Thr) + 3 L-Tryptophanyl-tRNA(Trp) + 4 L-Valyl-tRNA(Val) + 4 L-Glutamyl-tRNA(Glu) => 302 H+ + 302 Phosphate + 151 ADP + 151 GDP + 4 tRNA(Tyr) + 4 tRNA(Ala) + tRNA(Arg) + 6 tRNA(Asn) + 2 tRNA(Cys) + 2 tRNA(Gln) + 7 tRNA(Gly) + 3 tRNA(His) + 2 tRNA(Ile) + 6 tRNA(Leu) + 8 tRNA(Lys) + 2 tRNA(Met) + 2 tRNA(Phe) + 5 tRNA(Pro) + 5 tRNA(Ser) + 5 tRNA(Thr) + 3 tRNA(Trp) + 4 tRNA(Val) + 4 tRNA (Glu) + PAS_chr3_0911_peptide | cytoplasm | - | - | -
r_PAS_chr3_0915_peptide_translation | 1206 H2O + 603 ATP + 603 GTP + 11 L-Tyrosyl-tRNA(Tyr) + 21 L-Alanyl-tRNA(Ala) + 8 L-Arginyl-tRNA(Arg) + 16 L-Asparaginyl-tRNA(Asn) + 6 L-Cysteinyl-tRNA(Cys) + 7 L-Glutaminyl-tRNA(Gln) + 28 Glycyl-tRNA(Gly) + 4 L-Histidyl-tRNA(His) + 26 L-Isoleucyl-tRNA(Ile) + 27 L-Leucyl-tRNA(Leu) + 25 L-Lysine-tRNA (Lys) + 6 L-Methionyl-tRNA (Met) + 9 L-Phenylalanyl-tRNA(Phe) + 7 L-Prolyl-tRNA(Pro) + 23 L-Seryl-tRNA(Ser) + 15 L-Threonyl-tRNA(Thr) + 6 L-Tryptophanyl-tRNA(Trp) + 19 L-Valyl-tRNA(Val) + 17 L-Aspartyl-tRNA(Asp) + 20 L-Glutamyl-tRNA(Glu) => 1206 H+ + 1206 Phosphate + 603 ADP + 603 GDP + 11 tRNA(Tyr) + 21 tRNA(Ala) + 8 tRNA(Arg) + 16 tRNA(Asn) + 6 tRNA(Cys) + 7 tRNA(Gln) + 28 tRNA(Gly) + 4 tRNA(His) + 26 tRNA(Ile) + 27 tRNA(Leu) + 25 tRNA(Lys) + 6 tRNA(Met) + 9 tRNA(Phe) + 7 tRNA(Pro) + 23 tRNA(Ser) + 15 tRNA(Thr) + 6 tRNA(Trp) + 19 tRNA(Val) + 17 tRNA(Asp) + 20 tRNA (Glu) + PAS_chr3_0915_peptide | cytoplasm | - | - | -
r_PAS_chr3_0916_peptide_translation | 1322 H2O + 661 ATP + 661 GTP + 15 L-Tyrosyl-tRNA(Tyr) + 31 L-Alanyl-tRNA(Ala) + 5 L-Arginyl-tRNA(Arg) + 19 L-Asparaginyl-tRNA(Asn) + 4 L-Cysteinyl-tRNA(Cys) + 7 L-Glutaminyl-tRNA(Gln) + 16 Glycyl-tRNA(Gly) + 30 L-Isoleucyl-tRNA(Ile) + 34 L-Leucyl-tRNA(Leu) + 22 L-Lysine-tRNA (Lys) + 11 L-Methionyl-tRNA (Met) + 26 L-Phenylalanyl-tRNA(Phe) + 8 L-Prolyl-tRNA(Pro) + 35 L-Seryl-tRNA(Ser) + 21 L-Threonyl-tRNA(Thr) + 5 L-Tryptophanyl-tRNA(Trp) + 24 L-Valyl-tRNA(Val) + 10 L-Aspartyl-tRNA(Asp) + 7 L-Glutamyl-tRNA(Glu) => 1322 H+ + 1322 Phosphate + 661 ADP + 661 GDP + 15 tRNA(Tyr) + 31 tRNA(Ala) + 5 tRNA(Arg) + 19 tRNA(Asn) + 4 tRNA(Cys) + 7 tRNA(Gln) + 16 tRNA(Gly) + 30 tRNA(Ile) + 34 tRNA(Leu) + 22 tRNA(Lys) + 11 tRNA(Met) + 26 tRNA(Phe) + 8 tRNA(Pro) + 35 tRNA(Ser) + 21 tRNA(Thr) + 5 tRNA(Trp) + 24 tRNA(Val) + 10 tRNA(Asp) + 7 tRNA (Glu) + PAS_chr3_0916_peptide | cytoplasm | - | - | -
r_PAS_chr3_0918_peptide_translation | 2410 H2O + 1205 ATP + 1205 GTP + 18 L-Tyrosyl-tRNA(Tyr) + 43 L-Alanyl-tRNA(Ala) + 31 L-Arginyl-tRNA(Arg) + 22 L-Asparaginyl-tRNA(Asn) + 4 L-Cysteinyl-tRNA(Cys) + 26 L-Glutaminyl-tRNA(Gln) + 36 Glycyl-tRNA(Gly) + 12 L-Histidyl-tRNA(His) + 31 L-Isoleucyl-tRNA(Ile) + 73 L-Leucyl-tRNA(Leu) + 46 L-Lysine-tRNA (Lys) + 15 L-Methionyl-tRNA (Met) + 22 L-Phenylalanyl-tRNA(Phe) + 22 L-Prolyl-tRNA(Pro) + 45 L-Seryl-tRNA(Ser) + 30 L-Threonyl-tRNA(Thr) + 4 L-Tryptophanyl-tRNA(Trp) + 39 L-Valyl-tRNA(Val) + 41 L-Aspartyl-tRNA(Asp) + 42 L-Glutamyl-tRNA(Glu) => 2410 H+ + 2410 Phosphate + 1205 ADP + 1205 GDP + 18 tRNA(Tyr) + 43 tRNA(Ala) + 31 tRNA(Arg) + 22 tRNA(Asn) + 4 tRNA(Cys) + 26 tRNA(Gln) + 36 tRNA(Gly) + 12 tRNA(His) + 31 tRNA(Ile) + 73 tRNA(Leu) + 46 tRNA(Lys) + 15 tRNA(Met) + 22 tRNA(Phe) + 22 tRNA(Pro) + 45 tRNA(Ser) + 30 tRNA(Thr) + 4 tRNA(Trp) + 39 tRNA(Val) + 41 tRNA(Asp) + 42 tRNA (Glu) + PAS_chr3_0918_peptide | cytoplasm | - | - | -
r_PAS_chr3_0922_peptide_translation | 2462 H2O + 1231 ATP + 1231 GTP + 32 L-Tyrosyl-tRNA(Tyr) + 28 L-Alanyl-tRNA(Ala) + 26 L-Arginyl-tRNA(Arg) + 32 L-Asparaginyl-tRNA(Asn) + 8 L-Cysteinyl-tRNA(Cys) + 23 L-Glutaminyl-tRNA(Gln) + 33 Glycyl-tRNA(Gly) + 15 L-Histidyl-tRNA(His) + 31 L-Isoleucyl-tRNA(Ile) + 62 L-Leucyl-tRNA(Leu) + 37 L-Lysine-tRNA (Lys) + 11 L-Methionyl-tRNA (Met) + 37 L-Phenylalanyl-tRNA(Phe) + 27 L-Prolyl-tRNA(Pro) + 46 L-Seryl-tRNA(Ser) + 26 L-Threonyl-tRNA(Thr) + 13 L-Tryptophanyl-tRNA(Trp) + 41 L-Valyl-tRNA(Val) + 44 L-Aspartyl-tRNA(Asp) + 43 L-Glutamyl-tRNA(Glu) => 2462 H+ + 2462 Phosphate + 1231 ADP + 1231 GDP + 32 tRNA(Tyr) + 28 tRNA(Ala) + 26 tRNA(Arg) + 32 tRNA(Asn) + 8 tRNA(Cys) + 23 tRNA(Gln) + 33 tRNA(Gly) + 15 tRNA(His) + 31 tRNA(Ile) + 62 tRNA(Leu) + 37 tRNA(Lys) + 11 tRNA(Met) + 37 tRNA(Phe) + 27 tRNA(Pro) + 46 tRNA(Ser) + 26 tRNA(Thr) + 13 tRNA(Trp) + 41 tRNA(Val) + 44 tRNA(Asp) + 43 tRNA (Glu) + PAS_chr3_0922_peptide | cytoplasm | - | - | -
r_PAS_chr3_0929_peptide_translation | 5806 H2O + 2903 ATP + 2903 GTP + 60 L-Tyrosyl-tRNA(Tyr) + 70 L-Alanyl-tRNA(Ala) + 57 L-Arginyl-tRNA(Arg) + 80 L-Asparaginyl-tRNA(Asn) + 10 L-Cysteinyl-tRNA(Cys) + 58 L-Glutaminyl-tRNA(Gln) + 61 Glycyl-tRNA(Gly) + 27 L-Histidyl-tRNA(His) + 120 L-Isoleucyl-tRNA(Ile) + 157 L-Leucyl-tRNA(Leu) + 91 L-Lysine-tRNA (Lys) + 19 L-Methionyl-tRNA (Met) + 75 L-Phenylalanyl-tRNA(Phe) + 59 L-Prolyl-tRNA(Pro) + 116 L-Seryl-tRNA(Ser) + 73 L-Threonyl-tRNA(Thr) + 20 L-Tryptophanyl-tRNA(Trp) + 91 L-Valyl-tRNA(Val) + 109 L-Aspartyl-tRNA(Asp) + 98 L-Glutamyl-tRNA(Glu) => 5806 H+ + 5806 Phosphate + 2903 ADP + 2903 GDP + 60 tRNA(Tyr) + 70 tRNA(Ala) + 57 tRNA(Arg) + 80 tRNA(Asn) + 10 tRNA(Cys) + 58 tRNA(Gln) + 61 tRNA(Gly) + 27 tRNA(His) + 120 tRNA(Ile) + 157 tRNA(Leu) + 91 tRNA(Lys) + 19 tRNA(Met) + 75 tRNA(Phe) + 59 tRNA(Pro) + 116 tRNA(Ser) + 73 tRNA(Thr) + 20 tRNA(Trp) + 91 tRNA(Val) + 109 tRNA(Asp) + 98 tRNA (Glu) + PAS_chr3_0929_peptide | cytoplasm | - | - | -
r_PAS_chr3_0932_peptide_translation | 1466 H2O + 733 ATP + 733 GTP + 17 L-Tyrosyl-tRNA(Tyr) + 35 L-Alanyl-tRNA(Ala) + 14 L-Arginyl-tRNA(Arg) + 18 L-Asparaginyl-tRNA(Asn) + 2 L-Cysteinyl-tRNA(Cys) + 11 L-Glutaminyl-tRNA(Gln) + 31 Glycyl-tRNA(Gly) + 11 L-Histidyl-tRNA(His) + 21 L-Isoleucyl-tRNA(Ile) + 32 L-Leucyl-tRNA(Leu) + 31 L-Lysine-tRNA (Lys) + 5 L-Methionyl-tRNA (Met) + 7 L-Phenylalanyl-tRNA(Phe) + 14 L-Prolyl-tRNA(Pro) + 12 L-Seryl-tRNA(Ser) + 18 L-Threonyl-tRNA(Thr) + 5 L-Tryptophanyl-tRNA(Trp) + 35 L-Valyl-tRNA(Val) + 23 L-Aspartyl-tRNA(Asp) + 24 L-Glutamyl-tRNA(Glu) => 1466 H+ + 1466 Phosphate + 733 ADP + 733 GDP + 17 tRNA(Tyr) + 35 tRNA(Ala) + 14 tRNA(Arg) + 18 tRNA(Asn) + 2 tRNA(Cys) + 11 tRNA(Gln) + 31 tRNA(Gly) + 11 tRNA(His) + 21 tRNA(Ile) + 32 tRNA(Leu) + 31 tRNA(Lys) + 5 tRNA(Met) + 7 tRNA(Phe) + 14 tRNA(Pro) + 12 tRNA(Ser) + 18 tRNA(Thr) + 5 tRNA(Trp) + 35 tRNA(Val) + 23 tRNA(Asp) + 24 tRNA (Glu) + PAS_chr3_0932_peptide | cytoplasm | - | - | -